One subsystem of 46228.9 (emmamglass/ProbioticsAndWomensHealth), a genome-scale metabolic model of [Ruminococcus] lactaris: 16 reactions and 15 genes.
The model file names no subsystems; reactions are grouped by the subsystem or pathway that their identifiers have in BiGG, VMH, KEGG or MetaCyc, so a group may be only a fragment of its pathway.
The model names genes by KEGG entries, such as rto:RTO_05440. These are probably homologs, not this organism's own genes.

1. NAD diphosphatase, EC 3.6.1.22, 3.6.1.9
   H2O + NAD → AMP + 2 H+ + Nicotinamide ribonucleotide  (cytosol)
   Genes: rto:RTO_05440 or mru:mru_1704

2. Nicotinamide ribonucleotide phosphohydrolase, EC 3.1.3.5
   Nicotinamide ribonucleotide + H2O ⇌ N-Ribosylnicotinamide + Phosphate  (cytosol)
   Genes: bana:BARAN1_0251

3. N-Ribosylnicotinamide:orthophosphate ribosyltransferase, EC 2.4.2.1
   Phosphate + N-Ribosylnicotinamide ⇌ Nicotinamide + H+ + Ribose 1-phosphate  (cytosol)
   Genes: bprl:CL2_27960

4. Nicotinate D-ribonucleoside:orthophosphate ribosyltransferase, EC 2.4.2.1
   Nicotinate D-ribonucleoside + Phosphate ⇌ H+ + Niacin + Ribose 1-phosphate  (cytosol)
   Genes: bprl:CL2_27960

5. Nicotinate Phosphoribosyltransferase, EC 2.4.2.11
   PPi + Nicotinate ribonucleotide ⇌ PRPP + Niacin  (cytosol)
   Genes: aaxa:NCTC10138_01451 or rto:RTO_23140

6. Nicotinate Mononucleotide Pyrophosphorylase (Carboxylating), EC 2.4.2.19
   H+ + PRPP + Quinolinate → CO2 + PPi + Nicotinate ribonucleotide  (cytosol)

7. Nicotinate D-ribonucleotide phosphohydrolase, EC 3.1.3.5
   Nicotinate ribonucleotide + H2O → Nicotinate D-ribonucleoside + Phosphate  (cytosol)
   Genes: bana:BARAN1_0251

8. Deamino-NAD+ nucleotidohydrolase, EC 3.6.1.22, 3.6.1.9
   Deamido-NAD + H2O ⇌ AMP + 2 H+ + Nicotinate ribonucleotide  (cytosol)
   Genes: rto:RTO_05440 or mru:mru_1704

9. Atp:Nicotinamide-Nucleotide Adenylyltransferase, Nucleus, EC 2.7.7.1, 2.7.7.18
   ATP + Nicotinate ribonucleotide → PPi + Deamido-NAD  (cytosol)
   Genes: bfi:CIY_18840 or mul:MUL_3692 or rgn:RGna_03145

10. Nad(+) Synthase (Glutamine-Hydrolysing), EC 6.3.5.1
   H2O + ATP + L-Glutamine + Deamido-NAD → NAD + PPi + AMP + L-Glutamate + 2 H+  (cytosol)
   Genes: rto:RTO_24150

11. Nad(+) Synthetase, EC 6.3.1.5, 6.3.5.1
   ATP + NH3 + Deamido-NAD → NAD + PPi + AMP + 2 H+  (cytosol)
   Genes: apo:Arcpr_1468

12. Nicotinamide-D-ribonucleotide amidohydrolase, EC 3.5.1.42
   H2O + Nicotinamide ribonucleotide ⇌ NH3 + Nicotinate ribonucleotide  (cytosol)
   Genes: rto:RTO_27560

13. Atp:Nicotinamide-Nucleotide Adenylyltransferase, Nucleus, EC 2.7.7.1, 2.7.7.18
   ATP + Nicotinamide ribonucleotide ⇌ NAD + PPi  (cytosol)
   Genes: bfi:CIY_18840 or mul:MUL_3692 or rgn:RGna_03145

14. Rxnbwi-19.X, EC 2.7.1.23
   ATP + NAD ⇌ NADP + ADP + H+  (cytosol)
   Genes: rto:RTO_19760

15. L-Aspartate Oxidase, EC 1.4.3.16
   O2 + L-Aspartate → Iminoaspartate + H2O2  (cytosol)
   Genes: rto:RTO_13580

16. Quinolinate Synthase, EC 2.5.1.72
   Glycerone-phosphate + Iminoaspartate → 2 H2O + Phosphate + H+ + Quinolinate  (cytosol)
   Genes: rto:RTO_13570

Genes: bana:BARAN1_0251, rto:RTO_05440, mru:mru_1704, bfi:CIY_18840, mul:MUL_3692, rgn:RGna_03145, bprl:CL2_27960, rto:RTO_27560, rto:RTO_19760, aaxa:NCTC10138_01451, rto:RTO_23140, rto:RTO_13580, rto:RTO_24150, apo:Arcpr_1468, rto:RTO_13570

Subsystem: Nicotinate and nicotinamide metabolism